AGORA2 Streptococcus mutans UA159: Lipopolysaccharide biosynthesis
Organism: Streptococcus mutans UA159
4 reactions and 4 genes.

1. glucosyltransferase III (LPS core synthesis), EC 2.4.1.-
   glucosyl-galactosyl-glucosyl-inner core oligosaccharide lipid A + UDPglucose → glucosyl-glucosyl-galactosyl-glucosyl-inner core oligosaccharide lipid A + H+ + UDP  (cytosol)
   Genes: SMU_1039c

2. Glucosyltransferase IV, reversible, EC 2.4.1.-
   phosphate + Sucrose ⇌ D-Fructose + D-Glucose 1-phosphate  (cytosol)
   Genes: SMU_881

3. 3-deoxy-manno-octulosonate cytidylyltransferase, EC 2.7.7.38
   CTP + 3-Deoxy-D-manno-2-octulosonate → CMP-3-deoxy-D-manno-octulosonate + Diphosphate  (cytosol)
   Genes: SMU_1785

4. dTDP-4-dehydrorhamnose reductase, reversible, EC 1.1.1.133
   dTDP-4-dehydro-6-deoxy-L-mannose(2-) + H+ + NADPH ⇌ dTDP-L-rhamnose + NADP+  (cytosol)
   Genes: SMU_824 or SMU_824

Genes: SMU_1039c, SMU_881, SMU_1785, SMU_824